One subsystem of AGORA2 Helicobacter pylori HPAG1, a genome-scale metabolic model of Helicobacter pylori HPAG1, version 2.01: 11 reactions and 7 genes.
Reactions are grouped by the subsystem they have in other AGORA2 strains.

reaction | equation | compartment | EC | gene rule | PMID
(R)-2,3-Dihydroxy-3-methylpentanoate:NADP+ oxidoreductase | (R)-2,3-Dihydroxy-3-methylpentanoate + NADP+ <=> (R)-3-Hydroxy-3-methyl-2-oxopentanoate + H+ + NADPH | cytoplasm | 1.1.1.86 | HPAG1_RS01735 or WP_001207766.1 or WP_001207766.1 or HPAG1_RS01735 | -
(S)-2-Aceto-2-hydroxybutanoate isomerase | (S)-2-Aceto-2-hydroxybutanoate <=> (R)-3-Hydroxy-3-methyl-2-oxopentanoate | cytoplasm | 1.1.1.86, 5.4.99.3 | WP_001207766.1 or HPAG1_RS01735 or WP_001207766.1 or HPAG1_RS01735 | -
acetolactate synthase | H+ + 2 Pyruvate => (S)-2-Acetolactate + CO2 | cytoplasm | 2.2.1.6 | WP_000751304.1 | -
pyruvatethiamin diphosphate acetaldehydetransferase | H+ + Pyruvate + Thiamine diphosphate => CO2 + Hydroxy ethyl Thiamin diphosphate | cytoplasm | 2.2.1.6 | WP_000751304.1 | -
Isoleucine Transaminase | 2-Oxoglutarate + L-isoleucine <=> 3-methyl-2-oxopentanoate + L-glutamate | cytoplasm | 2.6.1.42 | 357544.13.1497_18.peg | -
2-oxoisovalerate dehydrogenase (acylating; 3-methyl-2-oxopentanoate) | 3-methyl-2-oxopentanoate + CoA + NAD+ => 2-methylbutanoyl-CoA(4-) + CO2 + NADH | cytoplasm | 1.2.1.25 | - | -
Leucine Transaminase | 2-Oxoglutarate + L-leucine <=> 4-methyl-2-oxopentanoate + L-glutamate | cytoplasm | 2.6.1.42, 2.6.1.6, 2.6.1.67 | 357544.13.1497_18.peg | -
2-oxoisovalerate dehydrogenase (acylating; 4-methyl-2-oxopentaoate) | 4-methyl-2-oxopentanoate + CoA + NAD+ <=> CO2 + Isovaleryl-CoA + NADH | cytoplasm | 1.2.1.25 | - | -
Valine Transaminase | 2-Oxoglutarate + L-valine <=> 3-methyl-2-oxobutanoate + L-glutamate | cytoplasm | 2.6.1.42, 2.6.1.6 | 357544.13.1497_18.peg | -
2-Methylacetyl-CoA thiolase | 2-methylacetoacetyl-CoA(4-) + CoA => Acetyl-CoA + Propanoyl-CoA | cytoplasm | 2.3.1.16 | HPAG1_RS03405 | -
3-oxoacid CoA-transferase (Succinyl-CoA: acetoacetate) | Acetoacetate + Succinyl-CoA <=> Acetoacetyl-CoA + Succinate | cytoplasm | 2.8.3.5 | HPAG1_RS03415 or HPAG1_RS03410 | -

Subsystem: Valine, leucine, and isoleucine metabolism